PEPTIDOGLYCANSYN-PWY2 in an organism or community that the file does not name
Subsystem of SRR22360816_bin.25 (ParkinsonLab/Chicken_microbiome), a genome-scale metabolic model of an organism or community that the file does not name. It holds 9 reactions and 7 genes.

- UDP-N-acetylglucosamine + Phosphoenolpyruvate -> Phosphate + UDP-N-acetylglucosamine enolpyruvate in the cytosol. Phosphoenolpyruvate:UDP-N-acetyl-D-glucosamine 1-carboxyvinyl-transferase (EC 2.5.1.7), encoded by k141_89269_8725_9975 or k141_99783_12393_13631.
- H+ + NADH + UDP-N-acetylglucosamine enolpyruvate -> NAD + UDP-MurNAc in the cytosol. UDP-N-acetylmuramate:NADP+ oxidoreductase (EC 1.3.1.98, 1.1.1.158), encoded by k141_111537_39846_38956.
- H+ + NADPH + UDP-N-acetylglucosamine enolpyruvate -> NADP + UDP-MurNAc in the cytosol. UDP-N-acetylmuramate:NADP+ oxidoreductase (EC 1.3.1.98, 1.1.1.158), encoded by k141_111537_39846_38956.
- ATP + D-Glutamate + UDP-N-acetylmuramoyl-L-alanine -> Phosphate + H+ + ADP + UDP-N-acetylmuramoyl-L-alanyl-D-glutamate in the cytosol. UDP-N-acetylmuramoyl-L-alanine:D-glutamate ligase(ADP-forming) (EC 6.3.2.9), encoded by k141_146163_2443_3786.
- ATP + meso-2,6-Diaminopimelate + UDP-N-acetylmuramoyl-L-alanyl-D-glutamate -> Phosphate + H+ + ADP + UDP-N-acetylmuramoyl-L-alanyl-D-gamma-glutamyl-meso-2-6-diaminopimelate in the cytosol. UDP-N-acetylmuramoyl-L-alanyl-D-glutamate:(L)-meso-2,6-diaminoheptanedioate gamma-ligase (ADP-forming) (EC 6.3.2.13), encoded by k141_111280_1289_6.
- Undecaprenylphosphate + UDPMurAc(oyl-L-Ala-D-gamma-Glu-L-Lys-D-Ala-D-Ala) <-> UMP + MurAc(oyl-L-Ala-D-gamma-Glu-L-Lys-D-Ala-D-Ala)-diphospho- undecaprenol in the cytosol. UDPMurAc(oyl-L-Ala-D-gamma-Glu-L-Lys-D-Ala-D-Ala):undecaprenyl-phosphate phospho-N-acetylmuramoyl-pentapeptide-transferase (EC 2.7.8.13), encoded by k141_15661_5199_4291.
- Undecaprenylphosphate + UDP-N-acetylmuramoyl-L-alanyl-D-glutamyl-6-carboxy-L-lysyl-D-alanyl- D-alanine <-> UMP + Undecaprenyl-diphospho-N-acetylmuramoyl-L-alanyl-D-glutamyl-meso-2-6-diaminopimeloyl-D-alanyl-D-alanine in the cytosol. UDP-N-acetylmuramoyl-L-alanyl-gamma-D-glutamyl-meso-2,6-diaminopimeloyl-D-alanyl-D-alanine:undecaprenyl-phosphate phospho-N-acetylmuramoyl-pentapeptide-transferase (EC 2.7.8.13), encoded by k141_15661_5199_4291.
- UDP-N-acetylglucosamine + Undecaprenyl-diphospho-N-acetylmuramoyl-L-alanyl-D-glutamyl-meso-2-6-diaminopimeloyl-D-alanyl-D-alanine <-> UDP + Undecaprenyl-diphospho-N-acetylmuramoyl--N-acetylglucosamine-L-ala-D-glu-meso-2-6-diaminopimeloyl-D-ala-D-ala in the cytosol. UDP-N-acetyl-D-glucosamine:undecaprenyl-diphospho-N-acetylmuramoyl-L-alanyl-gamma-D-glutamyl-meso-2,6-diaminopimeloyl-D-alanyl-D-alanine 4-beta-N-acetylglucosaminlytransferase (EC 2.4.1.227), encoded by k141_15661_2996_1878.
- UDP-N-acetylglucosamine + MurAc(oyl-L-Ala-D-gamma-Glu-L-Lys-D-Ala-D-Ala)-diphospho- undecaprenol <-> UDP + Undecaprenyl-diphospho-N-acetylmuramoyl-(N-acetylglucosamine)-L-alanyl-gamma-D-glutamyl-L-lysyl-D-alanyl-D-alanine in the cytosol. UDP-N-acetyl-D-glucosamine:N-acetyl-alpha-D-muramyl(oyl-L-Ala-gamma-D-Glu-L-Lys-D-Ala-D-Ala)-diphosphoundecaprenol 4-beta-N-acetylglucosaminlytransferase (EC 2.4.1.227), encoded by k141_15661_2996_1878.